AGORA2 Capnocytophaga sp oral taxon 332 str F0381: Ubiquinone and other terpenoid-quinone biosynthesis
Organism: Capnocytophaga sp oral taxon 332 str F0381
19 reactions and 5 genes.

reaction | equation | compartment | EC | gene rule | PMID
CHRPL: Chorismate pyruvate lyase | chorismate -> 4-hydroxybenzoate + Pyruvate | cytosol | 4.1.3.40 | - | -
HBZOPT: Hydroxybenzoate octaprenyltransferase | 4-hydroxybenzoate + all-trans-Octaprenyl diphosphate -> 3-Octaprenyl-4-hydroxybenzoate + Diphosphate | cytosol | 2.5.1.39 | - | -
OPHBDC: Octaprenyl-hydroxybenzoate decarboxylase | 3-Octaprenyl-4-hydroxybenzoate + H+ -> 2-Octaprenylphenol + CO2 | cytosol | 4.1.1.- | - | -
OPHHX3: 2-Octaprenylphenol hydroxylase (anaerobic) | 2-Octaprenylphenol + 2 ATP + 3 H2O + NAD+ -> 2-Octaprenyl-6-hydroxyphenol + 2 ADP + 3 H+ + NADH + 2 phosphate | cytosol | - | - | -
OHPHM: 2-octaprenyl-6-hydroxyphenol methylase | 2-Octaprenyl-6-hydroxyphenol + S-Adenosyl-L-methionine -> 2-Octaprenyl-6-methoxyphenol + S-Adenosyl-L-homocysteine + H+ | cytosol | 2.1.1.222, 2.1.1.64 | - | -
OMPHHX3: 2-octaprenyl-6-methoxyphenol hydroxylase (anaerobic) | 2-Octaprenyl-6-methoxyphenol + 2 ATP + 3 H2O + NAD+ -> 2-Octaprenyl-6-methoxy-1,4-benzoquinol + 2 ADP + 3 H+ + NADH + 2 phosphate | cytosol | 1.14.13.- | - | -
OMBZLM: 2-Octaprenyl-6-methoxy-benzoquinol methylase | 2-Octaprenyl-6-methoxy-1,4-benzoquinol + S-Adenosyl-L-methionine -> 2-Octaprenyl-3-methyl-6-methoxy- 1,4-benzoquinol + S-Adenosyl-L-homocysteine + H+ | cytosol | 2.1.1.201 | - | -
OMMBLHX3: 2-Octaprenyl-3-methyl-6-methoxy-1,4-benzoquinol hydroxylase (anaerobic) | 2-Octaprenyl-3-methyl-6-methoxy- 1,4-benzoquinol + 2 ATP + 3 H2O + NAD+ -> 2-Octaprenyl-3-methyl-5-hydroxy-6-methoxy-1,4-benzoquinol + 2 ADP + 3 H+ + NADH + 2 phosphate | cytosol | 1.14.13.- | - | -
DMQMT: 3-Dimethylubiquinonol 3-methyltransferase | 2-Octaprenyl-3-methyl-5-hydroxy-6-methoxy-1,4-benzoquinol + S-Adenosyl-L-methionine -> S-Adenosyl-L-homocysteine + H+ + Ubiquinol-8 | cytosol | 2.1.1.64 | - | -
AMMQT7rev: S-adenosylmethione:2-demthylmenaquinone methyltransferase (menaquinone 7), reversed | S-Adenosyl-L-homocysteine + H+ + Menaquinone 7 -> 2-Demethylmenaquinone 7 + S-Adenosyl-L-methionine | cytosol | 2.1.1.163 | - | -
DHNAOT7: 1,4-dihydroxy-2-naphthoate polyprenyltransferase | 2-Demethylmenaquinone 7 + CO2 + NADH + Diphosphate -> 1,4-Dihydroxy-2-naphthoate + all-trans-Heptaprenyl diphosphate + NAD+ | cytosol | 2.5.1.74 | - | -
DHNAOT4: 1,4-dihydroxy-2-naphthoate octaprenyltransferase | 1,4-Dihydroxy-2-naphthoate + H+ + all-trans-Octaprenyl diphosphate -> 2-Demethylmenaquinol 8 + CO2 + Diphosphate | cytosol | 2.5.1.74 | - | -
AMMQLT8: S-adenosylmethione:2-demthylmenaquinole methyltransferase (menaquinone 8) | 2-Demethylmenaquinol 8 + S-Adenosyl-L-methionine -> S-Adenosyl-L-homocysteine + H+ + Menaquinol 8 | cytosol | 2.1.1.163 | - | -
ICHORS: isochorismate synthase | chorismate <-> Isochorismate | cytosol | 5.4.99.6 | HMPREF9075_RS02615 | -
SEPHCHS: 2-succinyl-5-enolpyruvyl-6-hydroxy-3-cyclohexene-1-carboxylic-acid synthase | 2-Oxoglutarate + H+ + Isochorismate -> 2-Succinyl-5-enolpyruvyl-6-hydroxy-3-cyclohexene-1-carboxylate + CO2 | cytosol | 2.2.1.9 | HMPREF9075_RS06765 | -
SUCBZS: O-succinylbenzoate-CoA synthase | 2-Succinyl-6-hydroxy-2,4-cyclohexadiene-1-carboxylate -> H2O + o-Succinylbenzoate | cytosol | 4.2.1.- | HMPREF9075_RS06940 | -
SUCBZL: o-succinylbenzoate-CoA ligase | ATP + CoA + o-Succinylbenzoate -> AMP + Diphosphate + O-Succinylbenzoyl-CoA | cytosol | 6.2.1.26 | HMPREF9075_RS06555 | -
DHNAS: 1,4-dihydroxy-2-naphthoyl-CoA synthase | H+ + O-Succinylbenzoyl-CoA -> 1,4-Dihydroxy-2-naphthoyl-CoA + H2O | cytosol | - | HMPREF9075_RS03505 | -
NPHS: naphthoate synthase | O-Succinylbenzoyl-CoA -> CoA + 1,4-Dihydroxy-2-naphthoate | cytosol | 4.1.3.36 | HMPREF9075_RS03505 | -